Glycosaminoglycan degradation in Sulfolobus islandicus (strain Y.N.15.51 / Yellowstone #2)
Subsystem of Path2Models BMID000000142016, a genome-scale metabolic model of Sulfolobus islandicus (strain Y.N.15.51 / Yellowstone #2). It holds 1 reaction and 1 gene.
The model assigns no subsystems; reactions are grouped by the KEGG pathway of their KEGG reaction, so a group may be only a fragment of its pathway. Arrows are two-way because the pipeline did not curate directions.

1. MNXR17580_i, EC 3.2.1.31
   H2O + MNXM9339 ⇌ D-glucopyranuronate + MNXM9322  (intracellular)
   Genes: YN1551_RS02175